One subsystem of 487514.18 (emmamglass/ProbioticsAndWomensHealth), a genome-scale metabolic model of Mycobacterium kyorinense: 15 reactions and 23 genes.
The model file names no subsystems; reactions are grouped by the subsystem or pathway that their identifiers have in BiGG, VMH, KEGG or MetaCyc, so a group may be only a fragment of its pathway.
Identifiers like mxe:MYXE_29730 are KEGG genes, often of other species, which seem to stand in for this genome's matching genes.

reaction | equation | compartment | EC | gene rule | PMID
L-Fuculose-1-Phosphate Lactaldehyde-Lyase | L-Fuculose1-phosphate <-> Glycerone-phosphate + L-Lactaldehyde | cytosol | 4.1.2.17 | mxe:MYXE_29730 or mnv:MNVI_25770 | -
D-Fructose 1-phosphate D-glyceraldehyde-3-phosphate-lyase | D-fructose-1-phosphate <-> Glycerone-phosphate + D-Glyceraldehyde | cytosol | 4.1.2.13 | mxe:MYXE_07230 or mnv:MNVI_21420 | -
D-Mannose 6-phosphate 1,6-phosphomutase | D-Mannose1-phosphate <-> D-mannose-6-phosphate | cytosol | 5.4.2.8 | mpa:MAP_3369c or mhad:B586_17765 | -
D-mannose-6-phosphate aldose-ketose-isomerase | D-mannose-6-phosphate <-> 6-O-phosphonato-beta-D-fructofuranose | cytosol | 5.3.1.8 | plab:C6361_13805 or mxe:MYXE_37030 | -
Diphosphate:Beta-D-Fructose-6-Phosphate 1-Phosphotransferase | PPi + 6-O-phosphonato-beta-D-fructofuranose <-> Phosphate + H+ + 1,6-di-O-phosphonato-beta-D-fructofuranose | cytosol | 2.7.1.90 | mnv:MNVI_31080 | -
ATP:D-fructose 6-phosphotransferase | ATP + D-Fructose <-> ADP + H+ + 6-O-phosphonato-beta-D-fructofuranose | cytosol | 2.7.1.1, 2.7.1.4 | micg:GJV80_01630 or mhad:B586_06190 | -
Protein-N(pai)-phosphohistidine:sugar N(pai)-phosphotransferase | beta-D-Mannose + Protein N-pros-phosphohistidine <-> Protein histidine + D-mannose-6-phosphate | cytosol | 2.7.1.69 | lzh:D1B17_12095 | -
beta-D-Fructan fructohydrolase | Levan + H2O <-> D-Fructose | cytosol | 3.2.1.80 | marf:CJ739_2575 | -
D-Glucitol:NAD+ 2-oxidoreductase | NAD + Sorbitol <-> NADH + H+ + D-Fructose | cytosol | 1.1.1.124, 1.1.1.138, 1.1.1.14 | mfj:MFLOJ_31770 or bha:BH1951 | -
D-Mannitol:NAD+ 2-oxidoreductase | D-Mannitol + NAD <-> NADH + H+ + D-Fructose | cytosol | 1.1.1.11, 1.1.1.124, 1.1.1.138 | mnv:MNVI_08160 or mnv:MNVI_08180 | -
Mannose-1-Phosphate Guanylyltransferase | GTP + D-Mannose1-phosphate -> PPi + GDP-mannose | cytosol | 2.7.7.13 | cgt:cgR_2694 or mxe:MYXE_37120 | -
GDP-D-mannose 4,6-dehydratase | GDP-mannose -> GDP-4-dehydro-D-rhamnose + H2O | cytosol | 4.2.1.47 | mmal:CKJ54_14205 | -
GDP-L-fucose synthase | NADPH + H+ + GDP-4-dehydro-D-rhamnose <-> GDP-L-fucose + NADP | cytosol | 1.1.1.271 | mmm:W7S_15345 | -
D-Allose-6-Phosphate Aldose-Ketose-Isomerase | D-Allose 6-phosphate <-> Allulose 6-phosphate | cytosol | 5.3.1.- | mir:OCQ_15320 | -
L-Rhamnonate hydro-lyase | L-Rhamnonate -> 2-Dehydro-3-deoxy-L-rhamnonate + H2O | cytosol | 4.2.1.90 | bcew:DM40_5119 | -

Genes: plab:C6361_13805, mxe:MYXE_37030, mmal:CKJ54_14205, mmm:W7S_15345, mxe:MYXE_29730, mnv:MNVI_25770, mpa:MAP_3369c, mhad:B586_17765, marf:CJ739_2575, mfj:MFLOJ_31770, bha:BH1951, mnv:MNVI_08160, mnv:MNVI_08180, mxe:MYXE_07230, mnv:MNVI_21420, cgt:cgR_2694, mxe:MYXE_37120, mir:OCQ_15320, mnv:MNVI_31080, lzh:D1B17_12095, micg:GJV80_01630, mhad:B586_06190, bcew:DM40_5119

Subsystem: Fructose and mannose metabolism